One subsystem of iCN718 strain model 470.1867, a genome-scale metabolic model of Acinetobacter baumannii strain 470.1867: 9 reactions and 10 genes.

1. Isocitrate lyase, EC 4.1.3.1
   Isocitrate <-> Glyoxylate + Succinate  (cytosol)
   Genes: ABAYE2783

2. Malate synthase, EC 2.3.3.9
   Acetyl-CoA + Glyoxylate + H2O -> CoA + H+ + L-Malate  (cytosol)
   Genes: ABAYE2053

3. Formate dehydrogenase, EC 1.2.1.2
   Formate + NAD+ -> CO2 + NADH  (cytosol)
   Genes: ABAYE0850

4. Glycolaldehyde dehydrogenase, EC 1.2.1.21
   Glycolaldehyde + H2O + NAD+ -> Glycolate C2H3O3 + 2 H+ + NADH  (cytosol)

5. Phosphoglycolate phosphatase, EC 3.1.3.18
   2-Phosphoglycolate + H2O -> Glycolate C2H3O3 + Phosphate  (cytosol)
   Genes: ABAYE0081 or ABAYE2988 or ABAYE3373 or ABAYE3498 or ABAYE3835

6. Tartronate semialdehyde reductase, EC 1.1.1, 1.1.1.60
   2-Hydroxy-3-oxopropanoate + H+ + NADH <-> (R)-Glycerate + NAD+  (cytosol)
   Genes: ABAYE1786

7. Tartronate semialdehyde reductase (NADP)
   2-Hydroxy-3-oxopropanoate + H+ + NADPH <-> (R)-Glycerate + NADP+  (cytosol)
   Genes: ABAYE1786

8. Tartrate dehydrogenase, EC 1.1.1.93
   NAD+ + L-tartrate <-> H+ + NADH + Oxaloglycolate C4H2O6  (cytosol)
   Genes: ABAYE2964

9. Tartrate dehydrogenase, EC 1.1.1.93
   NAD+ + Meso Tartaric acid C4H4O6 <-> H+ + NADH + Oxaloglycolate C4H2O6  (cytosol)
   Genes: ABAYE2964

Subsystem: Glyoxylate and dicarboxylate metabolism